One subsystem of Generated by homology with MetaCyc database (JunGeng/Microbiota-D3), a genome-scale metabolic model of Akkermansia muciniphila: 3 reactions and 3 genes.

- L-cysteine + -Cys- -> L-alanine + C15812 in the system. cysteine desulfurase;L-cysteine:[protein cysteine] sulfurtransferase, encoded by WP_052294426.1. Rhea 17458; KEGG R07460.
- ATP + A(H2) + TusE-S-sulfanylcysteine + a tRNA uridine34 -> AMP + an oxidized electron carrier + diphosphate + H+ + TusE-L-cysteine + a 2-thiouridine in tRNA in the system. tRNA-specific 2-thiouridylase (EC 2.8.1.13), encoded by WP_012419696.1.
- an oxidized electron carrier + glycine + GTP + (-)CH2H4folate + H2O + a 2-thiouridine in tRNA -> DIHYDROFOLATE-GLU-N + A(H2) + GDP + 2 H+ + phosphate + a 5-carboxymethylaminomethyl-2-thiouridine34 in tRNA in the system. 5-carboxymethylaminomethyluridine-tRNA synthase, encoded by WP_012419860.1.

Subsystem: tRNA-uridine 2-thiolation (bacteria)